Transport in an organism or community that the file does not name
Subsystem of MegaModel for ASV00011 from 11 GCFs (ModelSEED/ProjectNotebooks), a genome-scale metabolic model of an organism or community that the file does not name. It holds 62 reactions and 90 genes.
The model file names no subsystems; reactions are grouped by the subsystem or pathway that their identifiers have in BiGG, VMH, KEGG or MetaCyc, so a group may be only a fragment of its pathway.

1. N-Acetyl-D-glucosamine transport via PEP:Pyr PTS, EC 2.7.1.69
   N-acetyl-D-glucosamine [extracellular space] + Phosphoenolpyruvate [cytosol] → N-acetyl-D-glucosamine 6-phosphate(2-) [cytosol] + Pyruvate [cytosol]
   Genes: unknown genes and LLNZ_RS00675

2. arbutin transport via PEP:Pyr PTS
   Arbutin [extracellular space] + Phosphoenolpyruvate [cytosol] → Arbutin 6-phosphate [cytosol] + Pyruvate [cytosol]
   Genes: LLNZ_RS05325 and LLNZ_RS05325 and LLNZ_RS00675 and unknown gene and LLNZ_RS05325

3. L-arabinose transport via ABC system, EC 3.6.3.17
   L-arabinose [extracellular space] + ATP [cytosol] + H2O [cytosol] → ADP [cytosol] + L-arabinose [cytosol] + H+ [cytosol] + phosphate [cytosol]
   Genes: LLNZ_RS02280

4. arsenobetaine transport in via ABC system
   Arsenobetaine [extracellular space] + ATP [cytosol] + H2O [cytosol] → Arsenobetaine [cytosol] + ADP [cytosol] + H+ [cytosol] + phosphate [cytosol]
   Genes: LLNZ_RS05340 and LLNZ_RS05345 and LLNZ_RS05345

5. L-aspartate reversible transport via proton symport
   L-aspartate [extracellular space] + H+ [extracellular space] ⇌ L-aspartate [cytosol] + H+ [cytosol]

6. cadmium transport out via ABC system, EC 3.6.3.3, 3.6.3.46
   Cadmium [cytosol] + ATP [cytosol] + H2O [cytosol] → Cadmium [extracellular space] + ADP [cytosol] + H+ [cytosol] + phosphate [cytosol]
   Genes: LLNZ_RS03590 or LLNZ_RS07850 or LLNZ_RS00540 or LLNZ_RS08515

7. cobalt transport in/out via permease (no H+)
   Co2+ [cytosol] ⇌ Co2+ [extracellular space]
   Genes: LLNZ_RS05180 or LLNZ_RS07715 or LLNZ_RS03290 or LLNZ_RS03455

8. Crotono-betaine ABC transport
   crotonobetaine [extracellular space] + ATP [cytosol] + H2O [cytosol] → crotonobetaine [cytosol] + ADP [cytosol] + H+ [cytosol] + phosphate [cytosol]
   Genes: LLNZ_RS05340 and LLNZ_RS05345 and LLNZ_RS05345

9. L-cysteine transport via ABC system, EC 3.6.3.21
   L-cysteine [extracellular space] + ATP [cytosol] + H2O [cytosol] → ADP [cytosol] + L-cysteine [cytosol] + H+ [cytosol] + phosphate [cytosol]
   Genes: 746361.3.1648_20.peg or 746361.3.1650_19.peg or 746361.3.2403_19.peg

10. diacetyl transport out via proton antiport
   Diacetyl [cytosol] + H+ [extracellular space] → Diacetyl [extracellular space] + H+ [cytosol]

11. iron (II) transport via ABC system
   ATP [cytosol] + Fe2+ [extracellular space] + H2O [cytosol] → ADP [cytosol] + Fe2+ [cytosol] + H+ [cytosol] + phosphate [cytosol]
   Genes: LLNZ_RS01055

12. iron (III) transport via ABC system, EC 3.6.3.30
   ATP [cytosol] + Fe3+ [extracellular space] + H2O [cytosol] → Fe3+ [cytosol] + ADP [cytosol] + H+ [cytosol] + phosphate [cytosol]

13. Ferrichrome transport via ABC module
   ATP [cytosol] + Ferrichrome [extracellular space] + H2O [cytosol] → Ferrichrome [cytosol] + ADP [cytosol] + H+ [cytosol] + phosphate [cytosol]
   Genes: LLNZ_RS01805 and unknown genes

14. D-fructose transport via PEP:Pyr PTS
   D-Fructose [extracellular space] + Phosphoenolpyruvate [cytosol] → D-Fructose 1-phosphate [cytosol] + Pyruvate [cytosol]
   Genes: unknown gene and LLNZ_RS07900 and LLNZ_RS07900 and LLNZ_RS00675 and LLNZ_RS07900

15. Galactitol transport via PEP:Pyr PTS
   galactitol [extracellular space] + Phosphoenolpyruvate [cytosol] → Galactitol 1-phosphate [cytosol] + Pyruvate [cytosol]
   Genes: unknown genes and LLNZ_RS00675

16. D-galactose transport via ABC system, EC 3.6.3.17
   ATP [cytosol] + D-Galactose [extracellular space] + H2O [cytosol] → ADP [cytosol] + D-Galactose [cytosol] + H+ [cytosol] + phosphate [cytosol]

17. D-glucosamine transport via PEP:Pyr PTS
   D-Glucosamine [extracellular space] + Phosphoenolpyruvate [cytosol] → D-Glucosamine 6-phosphate [cytosol] + Pyruvate [cytosol]
   Genes: unknown gene and LLNZ_RS00675

18. gbbtn[c] ABC transport
   ATP [cytosol] + gamma-butyrobetaine [extracellular space] + H2O [cytosol] → gamma-butyrobetaine [cytosol] + ADP [cytosol] + H+ [cytosol] + phosphate [cytosol]
   Genes: LLNZ_RS05345 and LLNZ_RS05340 and LLNZ_RS05345

19. D-gluconate transport via proton symport, reversible
   D-gluconate [extracellular space] + H+ [extracellular space] ⇌ D-gluconate [cytosol] + H+ [cytosol]
   Genes: LLNZ_RS12380

20. D-glucose transport via ABC system, EC 3.6.3.17
   ATP [cytosol] + D-glucose [extracellular space] + H2O [cytosol] → ADP [cytosol] + D-glucose [cytosol] + H+ [cytosol] + phosphate [cytosol]
   Genes: LLNZ_RS02280

21. D-glucose transport via PEP:Pyr PTS
   D-glucose [extracellular space] + Phosphoenolpyruvate [cytosol] → D-Glucose 6-phosphate [cytosol] + Pyruvate [cytosol]
   Genes: unknown genes and LLNZ_RS00675

22. Glycine betaine transport via ABC system
   ATP [cytosol] + glycine betaine [extracellular space] + H2O [cytosol] → glycine betaine [cytosol] + ADP [cytosol] + H+ [cytosol] + phosphate [cytosol]
   Genes: (LLNZ_RS05345 and LLNZ_RS05340 and LLNZ_RS05345) or LLNZ_RS08540 or LLNZ_RS08535 or LLNZ_RS05340

23. Gly-Cys ABC transporter
   ATP [cytosol] + Gly-Cys [extracellular space] + H2O [cytosol] → ADP [cytosol] + Gly-Cys [cytosol] + H+ [cytosol] + phosphate [cytosol]
   Genes: LLNZ_RS03615 or LLNZ_RS07370 or LLNZ_RS01900 or LLNZ_RS10110 or LLNZ_RS01890 or LLNZ_RS03625 or LLNZ_RS01895 or LLNZ_RS10105 or LLNZ_RS02590 or LLNZ_RS03630 or LLNZ_RS01875

24. Glycyl-L-tyrosine transport via ABC system
   ATP [cytosol] + Glycyl-L-tyrosine [extracellular space] + H2O [cytosol] → ADP [cytosol] + Glycyl-L-tyrosine [cytosol] + H+ [cytosol] + phosphate [cytosol]
   Genes: LLNZ_RS01900 or LLNZ_RS07370 or LLNZ_RS03615 or LLNZ_RS10110 or LLNZ_RS01890 or LLNZ_RS03625 or LLNZ_RS01895 or LLNZ_RS02590 or LLNZ_RS03630 or LLNZ_RS01875 or LLNZ_RS10105

25. Heme transport via ABC system, EC 3.6.3.41
   ATP [cytosol] + H2O [cytosol] + Protoheme [extracellular space] → ADP [cytosol] + H+ [cytosol] + Protoheme [cytosol] + phosphate [cytosol]

26. L-isoleucine reversible transport via proton symport
   H+ [extracellular space] + L-isoleucine [extracellular space] ⇌ H+ [cytosol] + L-isoleucine [cytosol]
   Genes: LLNZ_RS03400

27. lactose transport via ABC system (import)
   ATP [cytosol] + H2O [cytosol] + Lactose [extracellular space] → ADP [cytosol] + H+ [cytosol] + Lactose [cytosol] + phosphate [cytosol]

28. L-leucine reversible transport via proton symport
   H+ [extracellular space] + L-leucine [extracellular space] ⇌ H+ [cytosol] + L-leucine [cytosol]
   Genes: LLNZ_RS03400

29. maltohexaose transport via ABC system
   ATP [cytosol] + H2O [cytosol] + Maltohexaose [extracellular space] → ADP [cytosol] + H+ [cytosol] + Maltohexaose [cytosol] + phosphate [cytosol]
   Genes: LLNZ_RS03830 or LLNZ_RS02500 or LLNZ_RS03825 or LLNZ_RS02505 or LLNZ_RS03835 or LLNZ_RS02495

30. Maltotriose transport via ABC system, EC 3.6.3
   ATP [cytosol] + H2O [cytosol] + maltotriose [extracellular space] → ADP [cytosol] + H+ [cytosol] + maltotriose [cytosol] + phosphate [cytosol]
   Genes: (LLNZ_RS03830 or LLNZ_RS02500) and unknown gene and (LLNZ_RS02505 or LLNZ_RS03825) and (LLNZ_RS02495 or LLNZ_RS03835)

31. maltose transport via ABC system, EC 3.6.3.19
   ATP [cytosol] + H2O [cytosol] + Maltose [extracellular space] → ADP [cytosol] + H+ [cytosol] + Maltose [cytosol] + phosphate [cytosol]
   Genes: LLNZ_RS02280 or ((LLNZ_RS03825 or LLNZ_RS02505) and (LLNZ_RS02500 or LLNZ_RS03830) and (LLNZ_RS02495 or LLNZ_RS03835))

32. maltose transport via PEP:Pyr PTS
   Maltose [extracellular space] + Phosphoenolpyruvate [cytosol] → Maltose 6-phosphate [cytosol] + Pyruvate [cytosol]
   Genes: unknown gene and LLNZ_RS00675 and unknown genes

33. mannose transport via ABC transporter
   ATP [cytosol] + H2O [cytosol] + D-Mannose [extracellular space] → ADP [cytosol] + H+ [cytosol] + D-Mannose [cytosol] + phosphate [cytosol]

34. D-mannose transport via PEP:Pyr PTS
   D-Mannose [extracellular space] + Phosphoenolpyruvate [cytosol] → D-Mannose 6-phosphate [cytosol] + Pyruvate [cytosol]
   Genes: LLNZ_RS03770 or (unknown gene and LLNZ_RS03780 and LLNZ_RS03775 and LLNZ_RS03780 and LLNZ_RS00675)

35. D-methionine transport via ABC system
   ATP [cytosol] + H2O [cytosol] + D-Methionine [extracellular space] → D-Methionine [cytosol] + ADP [cytosol] + H+ [cytosol] + phosphate [cytosol]
   Genes: (LLNZ_RS01750 or LLNZ_RS01740 or LLNZ_RS01760 or LLNZ_RS01745) and LLNZ_RS01770 and unknown gene

36. L-methionine S-oxide transport via ABC system
   ATP [cytosol] + H2O [cytosol] + L-Methionine Sulfoxide [extracellular space] → L-Methionine Sulfoxide [cytosol] + ADP [cytosol] + H+ [cytosol] + phosphate [cytosol]
   Genes: (LLNZ_RS01760 or LLNZ_RS01740 or LLNZ_RS01745 or LLNZ_RS01750) and LLNZ_RS01770 and unknown gene

37. L-methionine R-oxide transport via ABC system
   ATP [cytosol] + H2O [cytosol] + L-methionine-R-sulfoxide [extracellular space] → L-methionine-R-sulfoxide [cytosol] + ADP [cytosol] + H+ [cytosol] + phosphate [cytosol]
   Genes: (LLNZ_RS01750 or LLNZ_RS01745 or LLNZ_RS01740 or LLNZ_RS01760) and LLNZ_RS01770 and unknown gene

38. L-methionine transport via ABC system
   ATP [cytosol] + H2O [cytosol] + L-methionine [extracellular space] → ADP [cytosol] + H+ [cytosol] + L-methionine [cytosol] + phosphate [cytosol]
   Genes: 746361.3.345_25.peg or 746361.3.346_25.peg or 746361.3.347_25.peg or 746361.3.349_25.peg or 746361.3.350_23.peg or 746361.3.351_24.peg or 746361.3.352_26.peg or 746361.3.353_27.peg or 746361.3.354_28.peg

39. mannitol transport via PEP:Pyr PTS
   D-Mannitol [extracellular space] + Phosphoenolpyruvate [cytosol] → D-Mannitol 1-phosphate [cytosol] + Pyruvate [cytosol]
   Genes: LLNZ_RS00140 and LLNZ_RS00140 and LLNZ_RS00150 and LLNZ_RS00675 and unknown gene

40. manganese transport via ABC system, EC 3.6.3.35
   ATP [cytosol] + H2O [cytosol] + Mn2+ [extracellular space] → Mn2+ [cytosol] + ADP [cytosol] + H+ [cytosol] + phosphate [cytosol]
   Genes: LLNZ_RS05775 and unknown gene and LLNZ_RS05780 and LLNZ_RS05785

41. manganese transport in via proton symport
   H+ [extracellular space] + Mn2+ [extracellular space] → H+ [cytosol] + Mn2+ [cytosol]
   Genes: LLNZ_RS10895 or LLNZ_RS07515

42. phosphate transport via ABC system, EC 3.6.3.27
   ATP [cytosol] + H2O [cytosol] + phosphate [extracellular space] → ADP [cytosol] + H+ [cytosol] + 2 phosphate [cytosol]
   Genes: LLNZ_RS09485 and LLNZ_RS09480 and (LLNZ_RS09475 or LLNZ_RS09470) and (LLNZ_RS09490 or LLNZ_RS09495)

43. L-proline transport via ABC system
   ATP [cytosol] + H2O [cytosol] + L-proline [extracellular space] → ADP [cytosol] + H+ [cytosol] + phosphate [cytosol] + L-proline [cytosol]
   Genes: LLNZ_RS08540 or LLNZ_RS08535

44. Putrescine-ABC transport, EC 3.6.3.31
   ATP [cytosol] + H2O [cytosol] + Putrescine [extracellular space] → ADP [cytosol] + H+ [cytosol] + phosphate [cytosol] + Putrescine [cytosol]
   Genes: unknown genes and LLNZ_RS06735 and LLNZ_RS06730 and LLNZ_RS06720 and unknown gene and LLNZ_RS06725

45. D-ribose transport via ABC system, EC 3.6.3.17
   ATP [cytosol] + H2O [cytosol] + D-ribose [extracellular space] → ADP [cytosol] + H+ [cytosol] + phosphate [cytosol] + D-ribose [cytosol]
   Genes: LLNZ_RS04085 and LLNZ_RS04070 and LLNZ_RS04080 and LLNZ_RS04075

46. salicin transport via PEP:Pyr PTS
   Phosphoenolpyruvate [cytosol] + Salicin [extracellular space] → Pyruvate [cytosol] + Salicin 6-phosphate [cytosol]
   Genes: LLNZ_RS05325 and LLNZ_RS05325 and LLNZ_RS00675 and unknown gene and LLNZ_RS05325

47. sulfate transport in via proton symport
   H+ [extracellular space] + sulfate [extracellular space] ⇌ sulfate [cytosol] + H+ [cytosol]
   Genes: LLNZ_RS00350

48. spermidine transport via ABC system, EC 3.6.3.31
   ATP [cytosol] + H2O [cytosol] + Spermidine [extracellular space] → ADP [cytosol] + H+ [cytosol] + phosphate [cytosol] + Spermidine [cytosol]
   Genes: unknown genes and LLNZ_RS06735 and LLNZ_RS06730 and LLNZ_RS06725 and unknown gene and LLNZ_RS06720

49. sucrose transport via PEP:Pyr PTS, EC 2.7.1.69
   Phosphoenolpyruvate [cytosol] + Sucrose [extracellular space] → Sucrose 6-phosphate [cytosol] + Pyruvate [cytosol]
   Genes: unknown gene and LLNZ_RS07200 and LLNZ_RS00675 and LLNZ_RS07200

50. thiamine transport via ABC system
   ATP [cytosol] + H2O [cytosol] + Thiamin [extracellular space] → Thiamin [cytosol] + ADP [cytosol] + H+ [cytosol] + phosphate [cytosol]
   Genes: 746361.3.344.peg

51. L-threonine reversible transport via proton symport
   H+ [extracellular space] + L-threonine [extracellular space] ⇌ H+ [cytosol] + L-threonine [cytosol]

52. trehalose transport via PEP:Pyr PTS, EC 2.7.1.69
   Phosphoenolpyruvate [cytosol] + Trehalose [extracellular space] → Pyruvate [cytosol] + alpha,alpha-Trehalose 6-phosphate [cytosol]
   Genes: unknown gene and LLNZ_RS02315 and LLNZ_RS02315 and LLNZ_RS00675

53. uracil transport in via proton symport
   H+ [extracellular space] + uracil [extracellular space] → H+ [cytosol] + uracil [cytosol]
   Genes: LLNZ_RS04570

54. L-valine reversible transport via proton symport
   H+ [extracellular space] + L-valine [extracellular space] ⇌ H+ [cytosol] + L-valine [cytosol]
   Genes: LLNZ_RS03400

55. xanthine transport in via proton symport
   H+ [extracellular space] + Xanthine [extracellular space] → H+ [cytosol] + Xanthine [cytosol]
   Genes: 746361.3.1399.peg

56. L-glutamine transport via ABC system, EC 3.6.3.21
   ATP [cytosol] + L-glutamine [extracellular space] + H2O [cytosol] → ADP [cytosol] + L-glutamine [cytosol] + H+ [cytosol] + phosphate [cytosol]
   Genes: 1149132.3.1721_24.peg

57. Copper transport via ABC system, EC 3.6.3.4
   Cu2+ [extracellular space] + ATP [cytosol] + H2O [cytosol] → Cu2+ [cytosol] + ADP [cytosol] + H+ [cytosol] + phosphate [cytosol]
   Genes: LLNZ_RS07850 or LLNZ_RS03590 or LLNZ_RS08515 or LLNZ_RS00540 or LLNZ_RS08670

58. Copper export via ATPase, EC 3.6.3, 3.6.3.4
   ATP [cytosol] + Cu2+ [cytosol] + H2O [cytosol] → ADP [cytosol] + Cu2+ [extracellular space] + H+ [cytosol] + phosphate [cytosol]
   Genes: LLNZ_RS08670 or LLNZ_RS00540 or LLNZ_RS08515 or LLNZ_RS03590 or LLNZ_RS07850

59. magnesium transport via ABC system, EC 3.6.3.2
   ATP [cytosol] + H2O [cytosol] + magnesium [extracellular space] → magnesium [cytosol] + ADP [cytosol] + H+ [cytosol] + phosphate [cytosol]

60. magnesium transport in/out via permease (no H+)
   magnesium [cytosol] ⇌ magnesium [extracellular space]
   Genes: LLNZ_RS03290 or LLNZ_RS07715 or LLNZ_RS05180 or LLNZ_RS03455

61. Zinc transport out via antiport
   Zinc [cytosol] + H+ [extracellular space] + potassium [extracellular space] ⇌ H+ [cytosol] + potassium [cytosol] + Zinc [extracellular space]
   Genes: LLNZ_RS04550

62. zinc transport via ABC system, EC 3.6.3.5
   ATP [cytosol] + H2O [cytosol] + Zinc [extracellular space] → ADP [cytosol] + H+ [cytosol] + phosphate [cytosol] + Zinc [cytosol]
   Genes: LLNZ_RS12015 and LLNZ_RS12010 and LLNZ_RS12020